5-phosphoribosyl 1-pyrophosphate (SMP0666982)

Organism: Pseudomonas aeruginosa
Category: Metabolite Pathway / Metabolic
Propagated by homology from SMP0576655

Description:
The 5-phosphoribosyl 1-pyrophosphate (PRPP) effector pathway is a central metabolic route responsible for the de novo biosynthesis of purine nucleotides (AMP and GMP), which are essential for DNA, RNA, energy metabolism, and cellular signaling. This pathway is tightly regulated by PurR, a purine-responsive transcriptional repressor. PurR senses intracellular purine levels and represses the expression of purine biosynthesis genes when purines are abundant. When purine levels are low, PurR repression is relieved, allowing the transcription of genes necessary for building purines from basic metabolic precursors, with PRPP as the starting substrate. In response to a signal of excess adenine, represses the transcription of the pur operon, which encodes enzymes of the purine biosynthetic pathway. Key genes in the PurR regulog include: Core de novo purine biosynthesis genes: purF – Encodes amidophosphoribosyltransferase, catalyzing the first committed step of the pathway: the conversion of PRPP to phosphoribosylamine. purD – Encodes GAR synthetase, catalyzing the formation of glycinamide ribonucleotide (GAR). purN – Encodes GAR transformylase, which converts GAR to formyl-GAR. purL, purQ, purS – These form a multi-subunit enzyme complex (FGAM synthetase) that converts formyl-GAR to formylglycinamidine ribonucleotide (FGAM). purM – Encodes AIR synthetase, catalyzing the formation of aminoimidazole ribonucleotide (AIR). purE – Encodes N5-CAIR mutase, converting AIR into carboxyaminoimidazole ribonucleotide (CAIR). purK – Encodes N5-CAIR synthetase, functioning upstream of purE in CAIR formation. purC – Encodes SAICAR synthetase, catalyzing the conversion of CAIR to SAICAR. purB – Encodes adenylosuccinate lyase, which participates in two reactions: conversion of SAICAR to AICAR and of adenylosuccinate to AMP. purH – Encodes a bifunctional enzyme with AICAR transformylase and IMP cyclohydrolase activities, catalyzing the final steps in IMP (inosine monophosphate) synthesis. Downstream conversion of IMP: purA – Encodes adenylosuccinate synthetase, converting IMP to AMP. guaC – Encodes GMP reductase, contributing to purine interconversion and balance between AMP and GMP pools. Accessory genes: fhs – Encodes formyltetrahydrofolate synthetase, which generates the one-carbon donor (10-formyl-THF) required for GAR and AICAR formylation steps. LGG_02640 – Likely encodes a gene co-expressed with purine biosynthetic genes, possibly involved in folate metabolism or regulation.